superpathway of 5-aminoimidazole ribonucleotide biosynthesis in an organism or community that the file does not name
Subsystem of output_orthofinder_from_CFT073 (PaulineGHG/aucomana), a genome-scale metabolic model of an organism or community that the file does not name. It holds 4 reactions and 4 genes.

1. Phosphoribosylamine--glycine ligase
   glycine + 5-phospho-β-D-ribosylamine + ATP -> H+ + ADP + phosphate + N1-(5-phospho-β-D-ribosyl)glycinamide  (cytosol)
   Genes: SF4077

2. Phosphoribosylformylglycinamidine cyclo-ligase
   ATP + 2-(formamido)-N1-(5-phospho-β-D-ribosyl)acetamidine -> H+ + ADP + phosphate + 5-amino-1-(5-phospho-β-D-ribosyl)imidazole  (cytosol)
   Genes: SF2543

3. Phosphoribosylformylglycinamidine synthase
   ATP + L-glutamine + N2-formyl-N1-(5-phospho-β-D-ribosyl)glycinamide + H2O -> H+ + L-glutamate + ADP + phosphate + 2-(formamido)-N1-(5-phospho-β-D-ribosyl)acetamidine  (cytosol)
   Genes: SF2604

4. Amidophosphoribosyltransferase
   5-phospho-β-D-ribosylamine + L-glutamate + diphosphate <-> 5-phospho-α-D-ribose 1-diphosphate + L-glutamine + H2O  (cytosol)
   Genes: SF2388

Genes: SF2543, SF2604, SF4077, SF2388